One subsystem of Sinorhizobium_meliloti_1021_SEED_model (yw595/SEED), a genome-scale metabolic model of Sinorhizobium meliloti 1021: 9 reactions and 8 genes.

- ATP + Pyridoxal <=> ADP + Pyridoxal phosphate in the cytosol. ATP:pyridoxal 5'-phosphotransferase (EC 2.7.1.35), encoded by peg.4613.
- H2O + NAD + D-Erythrose4-phosphate <=> NADH + 2 H+ + 4-Phosphoerythronate in the cytosol. D-erythrose 4-phosphate:NAD+ oxidoreductase (EC 1.2.1.72), encoded by peg.4057.
- ATP + PM <=> ADP + Pyridoxamine phosphate in the cytosol. ATP:pyridoxal 5'-phosphotransferase (EC 2.7.1.35), encoded by peg.4613.
- H2O + O2 + Pyridoxamine phosphate => NH3 + Pyridoxal phosphate + H2O2 in the cytosol. Pyridoxamine-5'-phosphate:oxygen oxidoreductase (deaminating) (EC 1.4.3.5), encoded by peg.2189.
- ATP + Pyridoxol <=> ADP + Pyridoxine phosphate in the cytosol. ATP:pyridoxal 5'-phosphotransferase (EC 2.7.1.-, 2.7.1.35), encoded by peg.4613.
- O2 + Pyridoxine phosphate => Pyridoxal phosphate + H2O2 in the cytosol. Pyridoxine 5-phosphate:oxygen oxidoreductase (deaminating) (EC 1.4.3.5), encoded by peg.2189.
- 2-Oxoglutarate + 4-(Phosphonooxy)-threonine <=> L-Glutamate + 2-Oxo-3-hydroxy-4-phosphobutanoate in the cytosol. O-Phospho-4-hydroxy-L-threonine:2-oxoglutarate aminotransferase (EC 2.6.1.52), encoded by peg.4025.
- 1-deoxy-D-xylulose5-phosphate + 3-Amino-2-oxopropyl phosphate => 2 H2O + Phosphate + 2 H+ + Pyridoxine phosphate in the cytosol. pyridoxine 5'-phosphate synthase (EC 2.6.99.2), encoded by peg.3380.
- NAD + 4-(Phosphonooxy)-threonine <=> NADH + H+ + 2-Amino-3-oxo-4-phosphonooxybutyrate in the cytosol. NAD-dependent threonine 4-phosphate dehydrogenase (EC 1.1.1.262), encoded by (peg.2444) or (peg.4781) or (peg.6099).

Subsystem: Pyridoxin (Vitamin B6) Biosynthesis